Nitrogen metabolism in Peptostreptococcus stomatis DSM 17678
Subsystem of 596315.3 (emmamglass/ProbioticsAndWomensHealth), a genome-scale metabolic model of Peptostreptococcus stomatis DSM 17678. It holds 6 reactions and 9 genes.
The model file names no subsystems; reactions are grouped by the subsystem or pathway that their identifiers have in BiGG, VMH, KEGG or MetaCyc, so a group may be only a fragment of its pathway.
Identifiers like roc:HF520_12840 are KEGG genes, often of other species, which seem to stand in for this genome's matching genes.

- Carbamate + ATP <=> ADP + Carbamoylphosphate in the cytosol. ATP:carbamate phosphotransferase (EC 2.7.2.2), encoded by haxi:HAALTHF_04080n or roc:HF520_12840 or cdf:CD630_35880 or bpb:bpr_I2540.
- Hydroxylamine + NADH + 2 H+ => H2O + NAD + NH3 in the cytosol. Hydroxylamine Reductase (Nadh) (EC 1.7.1.10, 1.7.99.1), encoded by cpy:Cphy_2846 or mew:MSWAN_2151 or ctyk:CTK_C03080.
- Ethylnitronate + O2 + H+ + FMNH2 <=> H2O + FMN + Acetaldehyde + Nitrite in the cytosol. ethylnitronate:oxygen 2-oxidoreductase (nitrite-forming) (EC 1.13.12.16), encoded by amij:EQM06_11510.
- Nitrite + 3 NADH + 4 H+ => NH4OH + H2O + 3 NAD in the cytosol. ammonium-hydroxide:NADP+ oxidoreductase (EC 1.7.1.4), encoded by aid:CTZ23_06995.
- 2 H2O + NH3 + 6 Oxidizedferredoxin <=> 7 H+ + Nitrite + 6 Reducedferredoxin in the cytosol. Ammonia:ferredoxin oxidoreductase (EC 1.7.7.1), no gene assigned.
- 16 H2O + 16 ATP + N2 + 8 Reducedferredoxin <=> 16 ADP + 16 Phosphate + 2 NH3 + 6 H+ + 8 Oxidizedferredoxin + H2 in the cytosol. reduced ferredoxin:dinitrogen oxidoreductase (ATP-hydrolysing) (EC 1.18.6.1), no gene assigned.